Organism: Rattus norvegicus
Category: Metabolic
Propagated by homology from PW020557

## Description
A triglyceride (TG, triacylglycerol, TAG, or triacylglyceride) is an ester derived from glycerol and three fatty acids. Triglycerides are the main constituents of body fat in humans and other animals, as well as vegetable fat. They are also present in the blood to enable the bidirectional transference of adipose fat and blood glucose from the liver, and are a major component of human skin oils. (Wikipedia) De novo biosynthesis of triglycerides is also known as the phosphatidic acid pathway, and it is mainly associated with the liver and adipose tissue. All membrane-localized enzymes are coloured dark green in the image. First, dihydroxyacetone phosphate (or glycerone phosphate) from glycolysis is used by the cytosolic enzyme glycerol-3-phosphate dehydrogenase [NAD(+)] to synthesize sn-glycerol 3-phosphate. Second, the mitochondrial outer membrane enzyme glycerol-3-phosphate acyltransferase esterifies an acyl-group to the sn-1 position of sn-glycerol 3-phosphate to form 1-acyl-sn-glycerol 3-phosphate (lysophosphatidic acid or LPA). The next three steps are localized to the endoplasmic reticulum membrane. The enzyme 1-acyl-sn-glycerol-3-phosphate acyltransferase converts LPA into phosphatidic acid (1,2-diacyl-sn-glycerol 3-phosphate) by esterifying an acyl-group to the sn-2 position of the glycerol backbone. Next, magnesium-dependent phosphatidate phosphatase catalyzes the conversion of phosphatidic acid into diacylglycerol. Last, the enzyme diacylglycerol O-acyltransferase synthesizes triacylglycerol from diacylglycerol and a fatty acyl-CoA.

## Proteins
Glycerol-3-phosphate dehydrogenase [NAD(+)], cytoplasmic (Gpd1, Q5I0F4)

## Metabolites
cis-Vaccenoyl-CoA; Coenzyme A; DG(22:0/18:1(11Z)/0:0); Dihydroxyacetone phosphate; Docosanoyl-CoA; Glycerol 3-phosphate; Gondoyl-CoA; Hydrogen Ion; LysoPA(22:0/0:0); NAD; NADH; PA(22:0/18:1(11Z)); Phosphate; TG(22:0/18:1(11Z)/20:1(11Z)); Water

## Reactions among these elements
1. Dihydroxyacetone phosphate + NADH => Glycerol 3-phosphate + NAD; enzyme: Glycerol-3-phosphate dehydrogenase [NAD(+)], cytoplasmic
2. Docosanoyl-CoA + Glycerol 3-phosphate => Coenzyme A + LysoPA(22:0/0:0); enzyme: Glycerol-3-phosphate acyltransferase (Gpat2)
3. LysoPA(22:0/0:0) + cis-Vaccenoyl-CoA => Coenzyme A + PA(22:0/18:1(11Z)); enzyme: 1-Acyl-sn-glycerol-3-phosphate acyltransferase
4. PA(22:0/18:1(11Z)) + Water => DG(22:0/18:1(11Z)/0:0) + Phosphate; enzyme: Phosphatidate phosphatase
5. DG(22:0/18:1(11Z)/0:0) + Gondoyl-CoA => TG(22:0/18:1(11Z)/20:1(11Z)) + Coenzyme A; enzyme: Diacylglycerol O-acyltransferase

Pathway: De Novo Triacylglycerol Biosynthesis TG(22:0/18:1(11Z)/20:1(11Z)) (PW171203)